KBase model GCF_000024265.1: Streptomycin biosynthesis
Organism: Eggerthella lenta DSM 2243
5 reactions and 5 genes.
The model file names no subsystems; reactions are grouped by the subsystem or pathway that their identifiers have in BiGG, VMH, KEGG or MetaCyc, so a group may be only a fragment of its pathway.

reaction | equation | compartment | EC | gene rule | PMID
rxn00879_c0: myo-Inositol:NAD+ 2-oxidoreductase | NAD + L-Inositol <-> NADH + H+ + 2-Inosose | cytosol | 1.1.1.18 | ELEN_RS03205 | -
rxn01675_c0: dTTP:alpha-D-glucose-1-phosphate thymidylyltransferase | Glucose-1-phosphate + TTP <-> PPi + dTDPglucose | cytosol | 2.7.7.24 | ELEN_RS10265 | -
rxn01997_c0: dTDPglucose 4,6-hydro-lyase | dTDPglucose -> H2O + dTDP-4-oxo-6-deoxy-D-glucose | cytosol | 4.2.1.46 | ELEN_RS10240 | -
rxn02000_c0: dTDP-4-dehydro-6-deoxy-D-glucose 3,5-epimerase | dTDP-4-oxo-6-deoxy-D-glucose <-> dTDP-4-oxo-L-rhamnose | cytosol | 5.1.3.13 | ELEN_RS10235 | -
rxn02003_c0: dTDP-6-deoxy-L-mannose:NADP+ 4-oxidoreductase | NADP + dTDP-rhamnose <-> NADPH + H+ + dTDP-4-oxo-L-rhamnose | cytosol | 1.1.1.133 | ELEN_RS10260 | -

Genes: ELEN_RS10235, ELEN_RS10240, ELEN_RS03205, ELEN_RS10265, ELEN_RS10260